A KEGG organism pathway
Organism: Microbacterium sp. Nx66 (Prokaryotes > Bacteria > Actinomycetota > Microbacterium)
The steps and any description are KEGG's general ones. This genome's genes are matched to them by orthology.
Only part of this genome's gene assignments is listed here.

## Reactions
* Acetyl-CoA => Malonyl-CoA. ATP + Acetyl-CoA + HCO3- <=> ADP + Orthophosphate + Malonyl-CoA (R00742, EC 6.4.1.2). Catalysed by acetyl-CoA/propionyl-CoA/long-chain acyl-CoA carboxylase, biotin carboxylase, biotin carboxyl carrier protein: bccA (MICNX66_0378), bccA (MICNX66_2283).
* Very-long-chain acyl-CoA => Very-long-chain alpha-carboxyacyl-CoA. ATP + Very-long-chain acyl-CoA + HCO3- <=> ADP + Orthophosphate + Very-long-chain alpha-carboxyacyl-CoA (R13256, EC 6.4.1.-). Catalysed by acetyl-CoA/propionyl-CoA/long-chain acyl-CoA carboxylase, biotin carboxylase, biotin carboxyl carrier protein: bccA; propionyl-CoA/long-chain acyl-CoA carboxylase carboxyl transferase subunit: yqjD (MICNX66_2275).
* Apo-[acyl-carrier protein] => Acyl-carrier protein. CoA + Apo-[acyl-carrier protein] <=> Adenosine 3',5'-bisphosphate + Acyl-carrier protein (R01625, EC 2.7.8.7). Catalysed by holo-[acyl-carrier protein] synthase: acpS (MICNX66_0836).

This pathway is Mycolic acid biosynthesis - Microbacterium sp. Nx66.
KEGG pathway minx00074
Class: Metabolism > Lipid metabolism
